Path2Models BMID000000140499: Reactions with no subsystem (part 54 of 76)
Organism: Bacillus cereus (strain AH820)
771 reactions and 20000 genes.

reaction | equation | compartment | EC | gene rule | PMID
(continued) or MetaCyc_GHSL_1385_MONOMER_1296 or MetaCyc_GHSL_1385_MONOMER_1297 or MetaCyc_GHSL_1385_MONOMER_1298 or MetaCyc_GHSL_1385_MONOMER_1299 or MetaCyc_GHSL_1385_MONOMER_1300 or MetaCyc_GHSL_1385_MONOMER_1301 or MetaCyc_GHSL_1385_MONOMER_1302 or MetaCyc_GHSL_1385_MONOMER_1303 or MetaCyc_GHSL_1385_MONOMER_1304 or MetaCyc_GHSL_1385_MONOMER_1305 or MetaCyc_GHSL_1385_MONOMER_1306 or MetaCyc_GHSL_1385_MONOMER_1307 or MetaCyc_GHSL_1385_MONOMER_1308 or MetaCyc_GHSL_1385_MONOMER_1309 or MetaCyc_GHSL_1385_MONOMER_1310 or MetaCyc_GHSL_1385_MONOMER_1311 or MetaCyc_GHSL_1385_MONOMER_1312 or MetaCyc_GHSL_1385_MONOMER_1313 or MetaCyc_GHSL_1385_MONOMER_1314 or MetaCyc_GHSL_1385_MONOMER_1315 or MetaCyc_GHSL_1385_MONOMER_1316 or MetaCyc_GHSL_1385_MONOMER_1317 or MetaCyc_GHSL_1385_MONOMER_1318 or MetaCyc_GHSL_1385_MONOMER_1319 or MetaCyc_GHSL_1385_MONOMER_1320 or MetaCyc_GHSL_1385_MONOMER_1321 or MetaCyc_GHSL_1385_MONOMER_1322 or MetaCyc_GHSL_1385_MONOMER_1323 or MetaCyc_GHSL_1385_MONOMER_1324 or MetaCyc_GHSL_1385_MONOMER_1325 or MetaCyc_GHSL_1385_MONOMER_1326 or MetaCyc_GHSL_1385_MONOMER_1327 or MetaCyc_GHSL_1385_MONOMER_1328 or MetaCyc_GHSL_1385_MONOMER_1329 or MetaCyc_GHSL_1385_MONOMER_1330 or MetaCyc_GHSL_1385_MONOMER_1331 or MetaCyc_GHSL_1385_MONOMER_1332 or MetaCyc_GHSL_1385_MONOMER_1333 or MetaCyc_GHSL_1385_MONOMER_1334 or MetaCyc_GHSL_1385_MONOMER_1335 or MetaCyc_GHSL_1385_MONOMER_1336 or MetaCyc_GHSL_1385_MONOMER_1337 or MetaCyc_GHSL_1385_MONOMER_1338 or MetaCyc_GHSL_1385_MONOMER_1339 or MetaCyc_GHSL_1385_MONOMER_1340 or MetaCyc_GHSL_1385_MONOMER_1341 or MetaCyc_GHSL_1385_MONOMER_1342 or MetaCyc_GHSL_1385_MONOMER_1343 or MetaCyc_GHSL_1385_MONOMER_1344 or MetaCyc_GHSL_1385_MONOMER_1345 or MetaCyc_GHSL_1385_MONOMER_1346 or MetaCyc_GHSL_1385_MONOMER_1347 or MetaCyc_GHSL_1385_MONOMER_1348 or MetaCyc_GHSL_1385_MONOMER_1349 or MetaCyc_GHSL_1385_MONOMER_1350 or MetaCyc_GHSL_1385_MONOMER_1351 or MetaCyc_GHSL_1385_MONOMER_1352 or MetaCyc_GHSL_1385_MONOMER_1353 or MetaCyc_GHSL_1385_MONOMER_1354 or MetaCyc_GHSL_1385_MONOMER_1355 or MetaCyc_GHSL_1385_MONOMER_1356 or MetaCyc_GHSL_1385_MONOMER_1357 or MetaCyc_GHSL_1385_MONOMER_1358 or MetaCyc_GHSL_1385_MONOMER_1359 or MetaCyc_GHSL_1385_MONOMER_1360 or MetaCyc_GHSL_1385_MONOMER_1361 or MetaCyc_GHSL_1385_MONOMER_1362 or MetaCyc_GHSL_1385_MONOMER_1363 or MetaCyc_GHSL_1385_MONOMER_1364 or MetaCyc_GHSL_1385_MONOMER_1365 or MetaCyc_GHSL_1385_MONOMER_1366 or MetaCyc_GHSL_1385_MONOMER_1367 or MetaCyc_GHSL_1385_MONOMER_1368 or MetaCyc_GHSL_1385_MONOMER_1369 or MetaCyc_GHSL_1385_MONOMER_1370 or MetaCyc_GHSL_1385_MONOMER_1371 or MetaCyc_GHSL_1385_MONOMER_1372 or MetaCyc_GHSL_1385_MONOMER_1373 or MetaCyc_GHSL_1385_MONOMER_1374 or MetaCyc_GHSL_1385_MONOMER_1375 or MetaCyc_GHSL_1385_MONOMER_1376 or MetaCyc_GHSL_1385_MONOMER_1377 or MetaCyc_GHSL_1385_MONOMER_1378 or MetaCyc_GHSL_1385_MONOMER_1379 or MetaCyc_GHSL_1385_MONOMER_1380 or MetaCyc_GHSL_1385_MONOMER_1381 or MetaCyc_GHSL_1385_MONOMER_1382 or MetaCyc_GHSL_1385_MONOMER_1383 or MetaCyc_GHSL_1385_MONOMER_1384 or MetaCyc_GHSL_1385_MONOMER_1385 or MetaCyc_GHSL_1385_MONOMER_1386 or MetaCyc_GHSL_1385_MONOMER_1387 or MetaCyc_GHSL_1385_MONOMER_1388 or MetaCyc_GHSL_1385_MONOMER_1389 or MetaCyc_GHSL_1385_MONOMER_1390 or MetaCyc_GHSL_1385_MONOMER_1391 or MetaCyc_GHSL_1385_MONOMER_1392 or MetaCyc_GHSL_1385_MONOMER_1393 or MetaCyc_GHSL_1385_MONOMER_1394 or MetaCyc_GHSL_1385_MONOMER_1395 or MetaCyc_GHSL_1385_MONOMER_1396 or MetaCyc_GHSL_1385_MONOMER_1397 or MetaCyc_GHSL_1385_MONOMER_1398 or MetaCyc_GHSL_1385_MONOMER_1399 or MetaCyc_GHSL_1385_MONOMER_1400 or MetaCyc_GHSL_1385_MONOMER_1401 or MetaCyc_GHSL_1385_MONOMER_1402 or MetaCyc_GHSL_1385_MONOMER_1403 or MetaCyc_GHSL_1385_MONOMER_1404 or MetaCyc_GHSL_1385_MONOMER_1405 or MetaCyc_GHSL_1385_MONOMER_1406 or MetaCyc_GHSL_1385_MONOMER_1407 or MetaCyc_GHSL_1385_MONOMER_1408 or MetaCyc_GHSL_1385_MONOMER_1409 or MetaCyc_GHSL_1385_MONOMER_1410 or MetaCyc_GHSL_1385_MONOMER_1411 or MetaCyc_GHSL_1385_MONOMER_1412 or MetaCyc_GHSL_1385_MONOMER_1413 or MetaCyc_GHSL_1385_MONOMER_1414 or MetaCyc_GHSL_1385_MONOMER_1415 or MetaCyc_GHSL_1385_MONOMER_1416 or MetaCyc_GHSL_1385_MONOMER_1417 or MetaCyc_GHSL_1385_MONOMER_1418 or MetaCyc_GHSL_1385_MONOMER_1419 or MetaCyc_GHSL_1385_MONOMER_1420 or MetaCyc_GHSL_1385_MONOMER_1421 or MetaCyc_GHSL_1385_MONOMER_1422 or MetaCyc_GHSL_1385_MONOMER_1423 or MetaCyc_GHSL_1385_MONOMER_1424 or MetaCyc_GHSL_1385_MONOMER_1425 or MetaCyc_GHSL_1385_MONOMER_1426 or MetaCyc_GHSL_1385_MONOMER_1427 or MetaCyc_GHSL_1385_MONOMER_1428 or MetaCyc_GHSL_1385_MONOMER_1429 or MetaCyc_GHSL_1385_MONOMER_1430 or MetaCyc_GHSL_1385_MONOMER_1431 or MetaCyc_GHSL_1385_MONOMER_1432 or MetaCyc_GHSL_1385_MONOMER_1433 or MetaCyc_GHSL_1385_MONOMER_1434 or MetaCyc_GHSL_1385_MONOMER_1435 or MetaCyc_GHSL_1385_MONOMER_1436 or MetaCyc_GHSL_1385_MONOMER_1437 or MetaCyc_GHSL_1385_MONOMER_1438 or MetaCyc_GHSL_1385_MONOMER_1439 or MetaCyc_GHSL_1385_MONOMER_1440 or MetaCyc_GHSL_1385_MONOMER_1441 or MetaCyc_GHSL_1385_MONOMER_1442 or MetaCyc_GHSL_1385_MONOMER_1443 or MetaCyc_GHSL_1385_MONOMER_1444 or MetaCyc_GHSL_1385_MONOMER_1445 or MetaCyc_GHSL_1385_MONOMER_1446 or MetaCyc_GHSL_1385_MONOMER_1447 or MetaCyc_GHSL_1385_MONOMER_1448 or MetaCyc_GHSL_1385_MONOMER_1449 or MetaCyc_GHSL_1385_MONOMER_1450 or MetaCyc_GHSL_1385_MONOMER_1451 or MetaCyc_GHSL_1385_MONOMER_1452 or MetaCyc_GHSL_1385_MONOMER_1453 or MetaCyc_GHSL_1385_MONOMER_1454 or MetaCyc_GHSL_1385_MONOMER_1455 or MetaCyc_GHSL_1385_MONOMER_1456 or MetaCyc_GHSL_1385_MONOMER_1457 or MetaCyc_GHSL_1385_MONOMER_1458 or MetaCyc_GHSL_1385_MONOMER_1459 or MetaCyc_GHSL_1385_MONOMER_1460 or MetaCyc_GHSL_1385_MONOMER_1461 or MetaCyc_GHSL_1385_MONOMER_1462 or MetaCyc_GHSL_1385_MONOMER_1463 or MetaCyc_GHSL_1385_MONOMER_1464 or MetaCyc_GHSL_1385_MONOMER_1465 or MetaCyc_GHSL_1385_MONOMER_1466 or MetaCyc_GHSL_1385_MONOMER_1467 or MetaCyc_GHSL_1385_MONOMER_1468 or MetaCyc_GHSL_1385_MONOMER_1469 or MetaCyc_GHSL_1385_MONOMER_1470 or MetaCyc_GHSL_1385_MONOMER_1471 or MetaCyc_GHSL_1385_MONOMER_1472 or MetaCyc_GHSL_1385_MONOMER_1473 or MetaCyc_GHSL_1385_MONOMER_1474 or MetaCyc_GHSL_1385_MONOMER_1475 or MetaCyc_GHSL_1385_MONOMER_1476 or MetaCyc_GHSL_1385_MONOMER_1477 or MetaCyc_GHSL_1385_MONOMER_1478 or MetaCyc_GHSL_1385_MONOMER_1479 or MetaCyc_GHSL_1385_MONOMER_1480 or MetaCyc_GHSL_1385_MONOMER_1481 or MetaCyc_GHSL_1385_MONOMER_1482 or MetaCyc_GHSL_1385_MONOMER_1483 or MetaCyc_GHSL_1385_MONOMER_1484 or MetaCyc_GHSL_1385_MONOMER_1485 or MetaCyc_GHSL_1385_MONOMER_1486 or MetaCyc_GHSL_1385_MONOMER_1487 or MetaCyc_GHSL_1385_MONOMER_1488 or MetaCyc_GHSL_1385_MONOMER_1489 or MetaCyc_GHSL_1385_MONOMER_1490 or MetaCyc_GHSL_1385_MONOMER_1491 or MetaCyc_GHSL_1385_MONOMER_1492 or MetaCyc_GHSL_1385_MONOMER_1493 or MetaCyc_GHSL_1385_MONOMER_1494 or MetaCyc_GHSL_1385_MONOMER_1495 or MetaCyc_GHSL_1385_MONOMER_1496 or MetaCyc_GHSL_1385_MONOMER_1497 or MetaCyc_GHSL_1385_MONOMER_1498 or MetaCyc_GHSL_1385_MONOMER_1499 or MetaCyc_GHSL_1385_MONOMER_1500 or MetaCyc_GHSL_1385_MONOMER_1501 or MetaCyc_GHSL_1385_MONOMER_1502 or MetaCyc_GHSL_1385_MONOMER_1503 or MetaCyc_GHSL_1385_MONOMER_1504 or MetaCyc_GHSL_1385_MONOMER_1505 or MetaCyc_GHSL_1385_MONOMER_1506 or MetaCyc_GHSL_1385_MONOMER_1507 or MetaCyc_GHSL_1385_MONOMER_1508 or MetaCyc_GHSL_1385_MONOMER_1509 or MetaCyc_GHSL_1385_MONOMER_1510 or MetaCyc_GHSL_1385_MONOMER_1511 or MetaCyc_GHSL_1385_MONOMER_1512 or MetaCyc_GHSL_1385_MONOMER_1513 or MetaCyc_GHSL_1385_MONOMER_1514 or MetaCyc_GHSL_1385_MONOMER_1515 or MetaCyc_GHSL_1385_MONOMER_1516 or MetaCyc_GHSL_1385_MONOMER_1517 or MetaCyc_GHSL_1385_MONOMER_1518 or MetaCyc_GHSL_1385_MONOMER_1519 or MetaCyc_GHSL_1385_MONOMER_1520 or MetaCyc_GHSL_1385_MONOMER_1521 or MetaCyc_GHSL_1385_MONOMER_1522 or MetaCyc_GHSL_1385_MONOMER_1523 or MetaCyc_GHSL_1385_MONOMER_1524 or MetaCyc_GHSL_1385_MONOMER_1525 or MetaCyc_GHSL_1385_MONOMER_1526 or MetaCyc_GHSL_1385_MONOMER_1527 or MetaCyc_GHSL_1385_MONOMER_1528 or MetaCyc_GHSL_1385_MONOMER_1529 or MetaCyc_GHSL_1385_MONOMER_1530 or MetaCyc_GHSL_1385_MONOMER_1531 or MetaCyc_GHSL_1385_MONOMER_1532 or MetaCyc_GHSL_1385_MONOMER_1533 or MetaCyc_GHSL_1385_MONOMER_1534 or MetaCyc_GHSL_1385_MONOMER_1535 or MetaCyc_GHSL_1385_MONOMER_1536 or MetaCyc_GHSL_1385_MONOMER_1537 or MetaCyc_GHSL_1385_MONOMER_1538 or MetaCyc_GHSL_1385_MONOMER_1539 or MetaCyc_GHSL_1385_MONOMER_1540 or MetaCyc_GHSL_1385_MONOMER_1541 or MetaCyc_GHSL_1385_MONOMER_1542 or MetaCyc_GHSL_1385_MONOMER_1543 or MetaCyc_GHSL_1385_MONOMER_1544 or MetaCyc_GHSL_1385_MONOMER_1545 or MetaCyc_GHSL_1385_MONOMER_1546 or MetaCyc_GHSL_1385_MONOMER_1547 or MetaCyc_GHSL_1385_MONOMER_1548 or MetaCyc_GHSL_1385_MONOMER_1549 or MetaCyc_GHSL_1385_MONOMER_1550 or MetaCyc_GHSL_1385_MONOMER_1551 or MetaCyc_GHSL_1385_MONOMER_1552 or MetaCyc_GHSL_1385_MONOMER_1553 or MetaCyc_GHSL_1385_MONOMER_1554 or MetaCyc_GHSL_1385_MONOMER_1555 or MetaCyc_GHSL_1385_MONOMER_1556 or MetaCyc_GHSL_1385_MONOMER_1557 or MetaCyc_GHSL_1385_MONOMER_1558 or MetaCyc_GHSL_1385_MONOMER_1559 or MetaCyc_GHSL_1385_MONOMER_1560 or MetaCyc_GHSL_1385_MONOMER_1561 or MetaCyc_GHSL_1385_MONOMER_1562 or MetaCyc_GHSL_1385_MONOMER_1563 or MetaCyc_GHSL_1385_MONOMER_1564 or MetaCyc_GHSL_1385_MONOMER_1565 or MetaCyc_GHSL_1385_MONOMER_1566 or MetaCyc_GHSL_1385_MONOMER_1567 or MetaCyc_GHSL_1385_MONOMER_1568 or MetaCyc_GHSL_1385_MONOMER_1569 or MetaCyc_GHSL_1385_MONOMER_1570 or MetaCyc_GHSL_1385_MONOMER_1571 or MetaCyc_GHSL_1385_MONOMER_1572 or MetaCyc_GHSL_1385_MONOMER_1573 or MetaCyc_GHSL_1385_MONOMER_1574 or MetaCyc_GHSL_1385_MONOMER_1575 or MetaCyc_GHSL_1385_MONOMER_1576 or MetaCyc_GHSL_1385_MONOMER_1577 or MetaCyc_GHSL_1385_MONOMER_1578 or MetaCyc_GHSL_1385_MONOMER_1579 or MetaCyc_GHSL_1385_MONOMER_1580 or MetaCyc_GHSL_1385_MONOMER_1581 or MetaCyc_GHSL_1385_MONOMER_1582 or MetaCyc_GHSL_1385_MONOMER_1583 or MetaCyc_GHSL_1385_MONOMER_1584 or MetaCyc_GHSL_1385_MONOMER_1585 or MetaCyc_GHSL_1385_MONOMER_1586 or MetaCyc_GHSL_1385_MONOMER_1587 or MetaCyc_GHSL_1385_MONOMER_1588 or MetaCyc_GHSL_1385_MONOMER_1589 or MetaCyc_GHSL_1385_MONOMER_1590 or MetaCyc_GHSL_1385_MONOMER_1591 or MetaCyc_GHSL_1385_MONOMER_1592 or MetaCyc_GHSL_1385_MONOMER_1593 or MetaCyc_GHSL_1385_MONOMER_1594 or MetaCyc_GHSL_1385_MONOMER_1595 or MetaCyc_GHSL_1385_MONOMER_1596 or MetaCyc_GHSL_1385_MONOMER_1597 or MetaCyc_GHSL_1385_MONOMER_1598 or MetaCyc_GHSL_1385_MONOMER_1599 or MetaCyc_GHSL_1385_MONOMER_1600 or MetaCyc_GHSL_1385_MONOMER_1601 or MetaCyc_GHSL_1385_MONOMER_1602 or MetaCyc_GHSL_1385_MONOMER_1603 or MetaCyc_GHSL_1385_MONOMER_1604 or MetaCyc_GHSL_1385_MONOMER_1605 or MetaCyc_GHSL_1385_MONOMER_1606 or MetaCyc_GHSL_1385_MONOMER_1607 or MetaCyc_GHSL_1385_MONOMER_1608 or MetaCyc_GHSL_1385_MONOMER_1609 or MetaCyc_GHSL_1385_MONOMER_1610 or MetaCyc_GHSL_1385_MONOMER_1611 or MetaCyc_GHSL_1385_MONOMER_1612 or MetaCyc_GHSL_1385_MONOMER_1613 or MetaCyc_GHSL_1385_MONOMER_1614 or MetaCyc_GHSL_1385_MONOMER_1615 or MetaCyc_GHSL_1385_MONOMER_1616 or MetaCyc_GHSL_1385_MONOMER_1617 or MetaCyc_GHSL_1385_MONOMER_1618 or MetaCyc_GHSL_1385_MONOMER_1619 or MetaCyc_GHSL_1385_MONOMER_1620 or MetaCyc_GHSL_1385_MONOMER_1621 or MetaCyc_GHSL_1385_MONOMER_1622 or MetaCyc_GHSL_1385_MONOMER_1623 or MetaCyc_GHSL_1385_MONOMER_1624 or MetaCyc_GHSL_1385_MONOMER_1625 or MetaCyc_GHSL_1385_MONOMER_1626 or MetaCyc_GHSL_1385_MONOMER_1627 or MetaCyc_GHSL_1385_MONOMER_1628 or MetaCyc_GHSL_1385_MONOMER_1629 or MetaCyc_GHSL_1385_MONOMER_1630 or MetaCyc_GHSL_1385_MONOMER_1631 or MetaCyc_GHSL_1385_MONOMER_1632 or MetaCyc_GHSL_1385_MONOMER_1633 or MetaCyc_GHSL_1385_MONOMER_1634 or MetaCyc_GHSL_1385_MONOMER_1635 or MetaCyc_GHSL_1385_MONOMER_1636 or MetaCyc_GHSL_1385_MONOMER_1637 or MetaCyc_GHSL_1385_MONOMER_1638 or MetaCyc_GHSL_1385_MONOMER_1639 or MetaCyc_GHSL_1385_MONOMER_1640 or MetaCyc_GHSL_1385_MONOMER_1641 or MetaCyc_GHSL_1385_MONOMER_1642 or MetaCyc_GHSL_1385_MONOMER_1643 or MetaCyc_GHSL_1385_MONOMER_1644 or MetaCyc_GHSL_1385_MONOMER_1645 or MetaCyc_GHSL_1385_MONOMER_1646 or MetaCyc_GHSL_1385_MONOMER_1647 or MetaCyc_GHSL_1385_MONOMER_1648 or MetaCyc_GHSL_1385_MONOMER_1649 or MetaCyc_GHSL_1385_MONOMER_1650 or MetaCyc_GHSL_1385_MONOMER_1651 or MetaCyc_GHSL_1385_MONOMER_1652 or MetaCyc_GHSL_1385_MONOMER_1653 or MetaCyc_GHSL_1385_MONOMER_1654 or MetaCyc_GHSL_1385_MONOMER_1655 or MetaCyc_GHSL_1385_MONOMER_1656 or MetaCyc_GHSL_1385_MONOMER_1657 or MetaCyc_GHSL_1385_MONOMER_1658 or MetaCyc_GHSL_1385_MONOMER_1659 or MetaCyc_GHSL_1385_MONOMER_1660 or MetaCyc_GHSL_1385_MONOMER_1661 or MetaCyc_GHSL_1385_MONOMER_1662 or MetaCyc_GHSL_1385_MONOMER_1663 or MetaCyc_GHSL_1385_MONOMER_1664 or MetaCyc_GHSL_1385_MONOMER_1665 or MetaCyc_GHSL_1385_MONOMER_1666 or MetaCyc_GHSL_1385_MONOMER_1667 or MetaCyc_GHSL_1385_MONOMER_1668 or MetaCyc_GHSL_1385_MONOMER_1669 or MetaCyc_GHSL_1385_MONOMER_1670 or MetaCyc_GHSL_1385_MONOMER_1671 or MetaCyc_GHSL_1385_MONOMER_1672 or MetaCyc_GHSL_1385_MONOMER_1673 or MetaCyc_GHSL_1385_MONOMER_1674 or MetaCyc_GHSL_1385_MONOMER_1675 or MetaCyc_GHSL_1385_MONOMER_1676 or MetaCyc_GHSL_1385_MONOMER_1677 or MetaCyc_GHSL_1385_MONOMER_1678 or MetaCyc_GHSL_1385_MONOMER_1679 or MetaCyc_GHSL_1385_MONOMER_1680 or MetaCyc_GHSL_1385_MONOMER_1681 or MetaCyc_GHSL_1385_MONOMER_1682 or MetaCyc_GHSL_1385_MONOMER_1683 or MetaCyc_GHSL_1385_MONOMER_1684 or MetaCyc_GHSL_1385_MONOMER_1685 or MetaCyc_GHSL_1385_MONOMER_1686 or MetaCyc_GHSL_1385_MONOMER_1687 or MetaCyc_GHSL_1385_MONOMER_1688 or MetaCyc_GHSL_1385_MONOMER_1689 or MetaCyc_GHSL_1385_MONOMER_1690 or MetaCyc_GHSL_1385_MONOMER_1691 or MetaCyc_GHSL_1385_MONOMER_1692 or MetaCyc_GHSL_1385_MONOMER_1693 or MetaCyc_GHSL_1385_MONOMER_1694 or MetaCyc_GHSL_1385_MONOMER_1695 or MetaCyc_GHSL_1385_MONOMER_1696 or MetaCyc_GHSL_1385_MONOMER_1697 or MetaCyc_GHSL_1385_MONOMER_1698 or MetaCyc_GHSL_1385_MONOMER_1699 or MetaCyc_GHSL_1385_MONOMER_1700 or MetaCyc_GHSL_1385_MONOMER_1701 or MetaCyc_GHSL_1385_MONOMER_1702 or MetaCyc_GHSL_1385_MONOMER_1703 or MetaCyc_GHSL_1385_MONOMER_1704 or MetaCyc_GHSL_1385_MONOMER_1705 or MetaCyc_GHSL_1385_MONOMER_1706 or MetaCyc_GHSL_1385_MONOMER_1707 or MetaCyc_GHSL_1385_MONOMER_1708 or MetaCyc_GHSL_1385_MONOMER_1709 or MetaCyc_GHSL_1385_MONOMER_1710 or MetaCyc_GHSL_1385_MONOMER_1711 or MetaCyc_GHSL_1385_MONOMER_1712 or MetaCyc_GHSL_1385_MONOMER_1713 or MetaCyc_GHSL_1385_MONOMER_1714 or MetaCyc_GHSL_1385_MONOMER_1715 or MetaCyc_GHSL_1385_MONOMER_1716 or MetaCyc_GHSL_1385_MONOMER_1717 or MetaCyc_GHSL_1385_MONOMER_1718 or MetaCyc_GHSL_1385_MONOMER_1719 or MetaCyc_GHSL_1385_MONOMER_1720 or MetaCyc_GHSL_1385_MONOMER_1721 or MetaCyc_GHSL_1385_MONOMER_1722 or MetaCyc_GHSL_1385_MONOMER_1723 or MetaCyc_GHSL_1385_MONOMER_1724 or MetaCyc_GHSL_1385_MONOMER_1725 or MetaCyc_GHSL_1385_MONOMER_1726 or MetaCyc_GHSL_1385_MONOMER_1727 or MetaCyc_GHSL_1385_MONOMER_1728 or MetaCyc_GHSL_1385_MONOMER_1729 or MetaCyc_GHSL_1385_MONOMER_1730 or MetaCyc_GHSL_1385_MONOMER_1731 or MetaCyc_GHSL_1385_MONOMER_1732 or MetaCyc_GHSL_1385_MONOMER_1733 or MetaCyc_GHSL_1385_MONOMER_1734 or MetaCyc_GHSL_1385_MONOMER_1735 or MetaCyc_GHSL_1385_MONOMER_1736 or MetaCyc_GHSL_1385_MONOMER_1737 or MetaCyc_GHSL_1385_MONOMER_1738 or MetaCyc_GHSL_1385_MONOMER_1739 or MetaCyc_GHSL_1385_MONOMER_1740 or MetaCyc_GHSL_1385_MONOMER_1741 or MetaCyc_GHSL_1385_MONOMER_1742 or MetaCyc_GHSL_1385_MONOMER_1743 or MetaCyc_GHSL_1385_MONOMER_1744 or MetaCyc_GHSL_1385_MONOMER_1745 or MetaCyc_GHSL_1385_MONOMER_1746 or MetaCyc_GHSL_1385_MONOMER_1747 or MetaCyc_GHSL_1385_MONOMER_1748 or MetaCyc_GHSL_1385_MONOMER_1749 or MetaCyc_GHSL_1385_MONOMER_1750 or MetaCyc_GHSL_1385_MONOMER_1751 or MetaCyc_GHSL_1385_MONOMER_1752 or MetaCyc_GHSL_1385_MONOMER_1753 or MetaCyc_GHSL_1385_MONOMER_1754 or MetaCyc_GHSL_1385_MONOMER_1755 or MetaCyc_GHSL_1385_MONOMER_1756 or MetaCyc_GHSL_1385_MONOMER_1757 or MetaCyc_GHSL_1385_MONOMER_1758 or MetaCyc_GHSL_1385_MONOMER_1759 or MetaCyc_GHSL_1385_MONOMER_1760 or MetaCyc_GHSL_1385_MONOMER_1761 or MetaCyc_GHSL_1385_MONOMER_1762 or MetaCyc_GHSL_1385_MONOMER_1763 or MetaCyc_GHSL_1385_MONOMER_1764 or MetaCyc_GHSL_1385_MONOMER_1765 or MetaCyc_GHSL_1385_MONOMER_1766 or MetaCyc_GHSL_1385_MONOMER_1767 or MetaCyc_GHSL_1385_MONOMER_1768 or MetaCyc_GHSL_1385_MONOMER_1769 or MetaCyc_GHSL_1385_MONOMER_1770 or MetaCyc_GHSL_1385_MONOMER_1771 or MetaCyc_GHSL_1385_MONOMER_1772 or MetaCyc_GHSL_1385_MONOMER_1773 or MetaCyc_GHSL_1385_MONOMER_1774 or MetaCyc_GHSL_1385_MONOMER_1775 or MetaCyc_GHSL_1385_MONOMER_1776 or MetaCyc_GHSL_1385_MONOMER_1777 or MetaCyc_GHSL_1385_MONOMER_1778 or MetaCyc_GHSL_1385_MONOMER_1779 or MetaCyc_GHSL_1385_MONOMER_1780 or MetaCyc_GHSL_1385_MONOMER_1781 or MetaCyc_GHSL_1385_MONOMER_1782 or MetaCyc_GHSL_1385_MONOMER_1783 or MetaCyc_GHSL_1385_MONOMER_1784 or MetaCyc_GHSL_1385_MONOMER_1785 or MetaCyc_GHSL_1385_MONOMER_1786 or MetaCyc_GHSL_1385_MONOMER_1787 or MetaCyc_GHSL_1385_MONOMER_1788 or MetaCyc_GHSL_1385_MONOMER_1789 or MetaCyc_GHSL_1385_MONOMER_1790 or MetaCyc_GHSL_1385_MONOMER_1791 or MetaCyc_GHSL_1385_MONOMER_1792 or MetaCyc_GHSL_1385_MONOMER_1793 or MetaCyc_GHSL_1385_MONOMER_1794 or MetaCyc_GHSL_1385_MONOMER_1795 or MetaCyc_GHSL_1385_MONOMER_1796 or MetaCyc_GHSL_1385_MONOMER_1797 or MetaCyc_GHSL_1385_MONOMER_1798 or MetaCyc_GHSL_1385_MONOMER_1799 or MetaCyc_GHSL_1385_MONOMER_1800 or MetaCyc_GHSL_1385_MONOMER_1801 or MetaCyc_GHSL_1385_MONOMER_1802 or MetaCyc_GHSL_1385_MONOMER_1803 or MetaCyc_GHSL_1385_MONOMER_1804 or MetaCyc_GHSL_1385_MONOMER_1805 or MetaCyc_GHSL_1385_MONOMER_1806 or MetaCyc_GHSL_1385_MONOMER_1807 or MetaCyc_GHSL_1385_MONOMER_1808 or MetaCyc_GHSL_1385_MONOMER_1809 or MetaCyc_GHSL_1385_MONOMER_1810 or MetaCyc_GHSL_1385_MONOMER_1811 or MetaCyc_GHSL_1385_MONOMER_1812 or MetaCyc_GHSL_1385_MONOMER_1813 or MetaCyc_GHSL_1385_MONOMER_1814 or MetaCyc_GHSL_1385_MONOMER_1815 or MetaCyc_GHSL_1385_MONOMER_1816 or MetaCyc_GHSL_1385_MONOMER_1817 or MetaCyc_GHSL_1385_MONOMER_1818 or MetaCyc_GHSL_1385_MONOMER_1819 or MetaCyc_GHSL_1385_MONOMER_1820 or MetaCyc_GHSL_1385_MONOMER_1821 or MetaCyc_GHSL_1385_MONOMER_1822 or MetaCyc_GHSL_1385_MONOMER_1823 or MetaCyc_GHSL_1385_MONOMER_1824 or MetaCyc_GHSL_1385_MONOMER_1825 or MetaCyc_GHSL_1385_MONOMER_1826 or MetaCyc_GHSL_1385_MONOMER_1827 or MetaCyc_GHSL_1385_MONOMER_1828 or MetaCyc_GHSL_1385_MONOMER_1829 or MetaCyc_GHSL_1385_MONOMER_1830 or MetaCyc_GHSL_1385_MONOMER_1831 or MetaCyc_GHSL_1385_MONOMER_1832 or MetaCyc_GHSL_1385_MONOMER_1833 or MetaCyc_GHSL_1385_MONOMER_1834 or MetaCyc_GHSL_1385_MONOMER_1835 or MetaCyc_GHSL_1385_MONOMER_1836 or MetaCyc_GHSL_1385_MONOMER_1837 or MetaCyc_GHSL_1385_MONOMER_1838 or MetaCyc_GHSL_1385_MONOMER_1839 or MetaCyc_GHSL_1385_MONOMER_1840 or MetaCyc_GHSL_1385_MONOMER_1841 or MetaCyc_GHSL_1385_MONOMER_1842 or MetaCyc_GHSL_1385_MONOMER_1843 or MetaCyc_GHSL_1385_MONOMER_1844 or MetaCyc_GHSL_1385_MONOMER_1845 or MetaCyc_GHSL_1385_MONOMER_1846 or MetaCyc_GHSL_1385_MONOMER_1847 or MetaCyc_GHSL_1385_MONOMER_1848 or MetaCyc_GHSL_1385_MONOMER_1849 or MetaCyc_GHSL_1385_MONOMER_1850 or MetaCyc_GHSL_1385_MONOMER_1851 or MetaCyc_GHSL_1385_MONOMER_1852 or MetaCyc_GHSL_1385_MONOMER_1853 or MetaCyc_GHSL_1385_MONOMER_1854 or MetaCyc_GHSL_1385_MONOMER_1855 or MetaCyc_GHSL_1385_MONOMER_1856 or MetaCyc_GHSL_1385_MONOMER_1857 or MetaCyc_GHSL_1385_MONOMER_1858 or MetaCyc_GHSL_1385_MONOMER_1859 or MetaCyc_GHSL_1385_MONOMER_1860 or MetaCyc_GHSL_1385_MONOMER_1861 or MetaCyc_GHSL_1385_MONOMER_1862 or MetaCyc_GHSL_1385_MONOMER_1863 or MetaCyc_GHSL_1385_MONOMER_1864 or MetaCyc_GHSL_1385_MONOMER_1865 or MetaCyc_GHSL_1385_MONOMER_1866 or MetaCyc_GHSL_1385_MONOMER_1867 or MetaCyc_GHSL_1385_MONOMER_1868 or MetaCyc_GHSL_1385_MONOMER_1869 or MetaCyc_GHSL_1385_MONOMER_1870 or MetaCyc_GHSL_1385_MONOMER_1871 or MetaCyc_GHSL_1385_MONOMER_1872 or MetaCyc_GHSL_1385_MONOMER_1873 or MetaCyc_GHSL_1385_MONOMER_1874 or MetaCyc_GHSL_1385_MONOMER_1875 or MetaCyc_GHSL_1385_MONOMER_1876 or MetaCyc_GHSL_1385_MONOMER_1877 or MetaCyc_GHSL_1385_MONOMER_1878 or MetaCyc_GHSL_1385_MONOMER_1879 or MetaCyc_GHSL_1385_MONOMER_1880 or MetaCyc_GHSL_1385_MONOMER_1881 or MetaCyc_GHSL_1385_MONOMER_1882